One subsystem of AGORA2 Escherichia coli PA35, a genome-scale metabolic model of Escherichia coli PA35, version 2.01: 1129 reactions (part 5 of 5).

914. SKF 104557 Carbamyl Glucuronide diffusion extracellular to periplasm
   SKF 104557 Carbamyl Glucuronide [extracellular space] <=> SKF 104557 Carbamyl Glucuronide [periplasm]

915. Glucuronate transport in via proton symport SKF 104557 Carbamyl Glucuronide, periplasmatic
   H+ [periplasm] + SKF 104557 Carbamyl Glucuronide [periplasm] => H+ [cytosol] + SKF 104557 Carbamyl Glucuronide [cytosol]

916. beta-glucuronidase reaction product export SKF 104557  (N-Despropyl Ropinirole), periplasmatic
   SKF 104557 (N-Despropyl Ropinirole) [cytosol] => SKF 104557 (N-Despropyl Ropinirole) [periplasm]

917. SKF 104557  (N-Despropyl Ropinirole) diffusion extracellular to periplasm
   SKF 104557 (N-Despropyl Ropinirole) [extracellular space] <=> SKF 104557 (N-Despropyl Ropinirole) [periplasm]

918. SKF 96990 Glucuronide diffusion extracellular to periplasm
   SKF 96990 Glucuronide [extracellular space] <=> SKF 96990 Glucuronide [periplasm]

919. Glucuronate transport in via proton symport SKF 96990 Glucuronide, periplasmatic
   H+ [periplasm] + SKF 96990 Glucuronide [periplasm] => H+ [cytosol] + SKF 96990 Glucuronide [cytosol]

920. beta-glucuronidase reaction product export SKF 96990, periplasmatic
   SKF 96990 [cytosol] => SKF 96990 [periplasm]

921. SKF 96990 diffusion extracellular to periplasm
   SKF 96990 [extracellular space] <=> SKF 96990 [periplasm]

922. SKF 89124 Glucuronide diffusion extracellular to periplasm
   SKF 89124 Glucuronide [extracellular space] <=> SKF 89124 Glucuronide [periplasm]

923. Glucuronate transport in via proton symport SKF 89124 Glucuronide, periplasmatic
   H+ [periplasm] + SKF 89124 Glucuronide [periplasm] => H+ [cytosol] + SKF 89124 Glucuronide [cytosol]

924. beta-glucuronidase reaction product export Hydroxy Ropinirole, periplasmatic
   Hydroxy Ropinirole [cytosol] => Hydroxy Ropinirole [periplasm]

925. Hydroxy Ropinirole diffusion extracellular to periplasm
   Hydroxy Ropinirole [extracellular space] <=> Hydroxy Ropinirole [periplasm]

926. rosuvastatin-glucuronide diffusion extracellular to periplasm
   rosuvastatin-glucuronide [extracellular space] <=> rosuvastatin-glucuronide [periplasm]

927. Glucuronate transport in via proton symport rosuvastatin-glucuronide, periplasmatic
   H+ [periplasm] + rosuvastatin-glucuronide [periplasm] => H+ [cytosol] + rosuvastatin-glucuronide [cytosol]

928. beta-glucuronidase reaction product export rosuvastatin, periplasmatic
   rosuvastatin [cytosol] => rosuvastatin [periplasm]

929. rosuvastatin diffusion extracellular to periplasm
   rosuvastatin [extracellular space] <=> rosuvastatin [periplasm]

930. R-6-Hydroxywarfarin Glucuronate diffusion extracellular to periplasm
   R-6-Hydroxywarfarin Glucuronate [extracellular space] <=> R-6-Hydroxywarfarin Glucuronate [periplasm]

931. Glucuronate transport in via proton symport R-6-Hydroxywarfarin Glucuronate, periplasmatic
   R-6-Hydroxywarfarin Glucuronate [periplasm] + H+ [periplasm] => R-6-Hydroxywarfarin Glucuronate [cytosol] + H+ [cytosol]

932. beta-glucuronidase reaction product export R-6-Hydroxywarfarin, periplasmatic
   R-6-Hydroxywarfarin [cytosol] => R-6-Hydroxywarfarin [periplasm]

933. R-6-Hydroxywarfarin diffusion extracellular to periplasm
   R-6-Hydroxywarfarin [extracellular space] <=> R-6-Hydroxywarfarin [periplasm]

934. R-7-Hydroxy Warfarin Glucuronate diffusion extracellular to periplasm
   R-7-Hydroxy Warfarin Glucuronate [extracellular space] <=> R-7-Hydroxy Warfarin Glucuronate [periplasm]

935. Glucuronate transport in via proton symport R-7-Hydroxy Warfarin Glucuronate, periplasmatic
   R-7-Hydroxy Warfarin Glucuronate [periplasm] + H+ [periplasm] => R-7-Hydroxy Warfarin Glucuronate [cytosol] + H+ [cytosol]

936. beta-glucuronidase reaction product export R-7-Hydroxywarfarin, periplasmatic
   R-7-Hydroxywarfarin [cytosol] => R-7-Hydroxywarfarin [periplasm]

937. R-7-Hydroxywarfarin diffusion extracellular to periplasm
   R-7-Hydroxywarfarin [extracellular space] <=> R-7-Hydroxywarfarin [periplasm]

938. R-8-Hydroxywarfarin Glucuronate diffusion extracellular to periplasm
   R-8-Hydroxywarfarin Glucuronate [extracellular space] <=> R-8-Hydroxywarfarin Glucuronate [periplasm]

939. Glucuronate transport in via proton symport R-8-Hydroxywarfarin Glucuronate, periplasmatic
   R-8-Hydroxywarfarin Glucuronate [periplasm] + H+ [periplasm] => R-8-Hydroxywarfarin Glucuronate [cytosol] + H+ [cytosol]

940. beta-glucuronidase reaction product export R-8-Hydroxywarfarin, periplasmatic
   R-8-Hydroxywarfarin [cytosol] => R-8-Hydroxywarfarin [periplasm]

941. R-8-Hydroxywarfarin diffusion extracellular to periplasm
   R-8-Hydroxywarfarin [extracellular space] <=> R-8-Hydroxywarfarin [periplasm]

942. Salicin diffusion extracellular to periplasm
   Salicin [extracellular space] <=> Salicin [periplasm]

943. salicin transport via PEP:Pyr PTS, periplasmatic
   Phosphoenolpyruvate [cytosol] + Salicin [periplasm] => Pyruvate [cytosol] + Salicin 6-phosphate [cytosol]

944. D-glucitol diffusion extracellular to periplasm
   D-glucitol [extracellular space] <=> D-glucitol [periplasm]

945. D sorbitol transport via PEPPyr PTS, periplasmatic
   Phosphoenolpyruvate [cytosol] + D-glucitol [periplasm] => Pyruvate [cytosol] + D-Sorbitol 6-phosphate [cytosol]

946. beta-glucuronidase reaction product export Sb-611855 (Intermediate Of M3), periplasmatic
   Sb-611855 (Intermediate Of M3) [cytosol] => Sb-611855 (Intermediate Of M3) [periplasm]

947. Sb-611855 (Intermediate Of M3) diffusion extracellular to periplasm
   Sb-611855 (Intermediate Of M3) [extracellular space] <=> Sb-611855 (Intermediate Of M3) [periplasm]

948. beta-glucuronidase reaction product export Sb_Y (Intermediate Of M4), periplasmatic
   Sb_Y (Intermediate Of M4) [cytosol] => Sb_Y (Intermediate Of M4) [periplasm]

949. Sb_Y (Intermediate Of M4) diffusion extracellular to periplasm
   Sb_Y (Intermediate Of M4) [extracellular space] <=> Sb_Y (Intermediate Of M4) [periplasm]

950. SCH 488128 diffusion extracellular to periplasm
   SCH 488128 [extracellular space] <=> SCH 488128 [periplasm]

951. Glucuronate transport in via proton symport SCH 488128, periplasmatic
   H+ [periplasm] + SCH 488128 [periplasm] => H+ [cytosol] + SCH 488128 [cytosol]

952. SCH 57871 Glucuronide diffusion extracellular to periplasm
   SCH 57871 Glucuronide [extracellular space] <=> SCH 57871 Glucuronide [periplasm]

953. Glucuronate transport in via proton symport SCH 57871 Glucuronide, periplasmatic
   H+ [periplasm] + SCH 57871 Glucuronide [periplasm] => H+ [cytosol] + SCH 57871 Glucuronide [cytosol]

954. beta-glucuronidase reaction product export SCH 57871, periplasmatic
   SCH 57871 [cytosol] => SCH 57871 [periplasm]

955. SCH 57871 diffusion extracellular to periplasm
   SCH 57871 [extracellular space] <=> SCH 57871 [periplasm]

956. selenite diffusion extracellular to periplasm
   selenite [extracellular space] <=> selenite [periplasm]

957. selenate diffusion extracellular to periplasm
   selenate [extracellular space] <=> selenate [periplasm]

958. D-serine diffusion extracellular to periplasm
   D-serine [extracellular space] <=> D-serine [periplasm]

959. d_Serine transport via proton symport, periplasmatic
   H+ [periplasm] + D-serine [periplasm] <=> H+ [cytosol] + D-serine [cytosol]

960. L-serine diffusion extracellular to periplasm
   L-serine [extracellular space] <=> L-serine [periplasm]

961. Major Facilitator (Mfs) Tcdb:2.A.18.8.1, periplasmatic
   H+ [periplasm] + L-serine [periplasm] => H+ [cytosol] + L-serine [cytosol]

962. Major Facilitator (Mfs) Tcdb:2.A.1.44.1, periplasmatic
   L-serine [periplasm] <=> L-serine [cytosol]

963. Nw 1689 Acyl Glucuronide diffusion extracellular to periplasm
   Nw 1689 Acyl Glucuronide [extracellular space] <=> Nw 1689 Acyl Glucuronide [periplasm]

964. Glucuronate transport in via proton symport Nw 1689 Acyl Glucuronide, periplasmatic
   H+ [periplasm] + Nw 1689 Acyl Glucuronide [periplasm] => H+ [cytosol] + Nw 1689 Acyl Glucuronide [cytosol]

965. beta-glucuronidase reaction product export Nw 1689 (N-Dealkylated Safinamide), periplasmatic
   Nw 1689 (N-Dealkylated Safinamide) [cytosol] => Nw 1689 (N-Dealkylated Safinamide) [periplasm]

966. Nw 1689 (N-Dealkylated Safinamide) diffusion extracellular to periplasm
   Nw 1689 (N-Dealkylated Safinamide) [extracellular space] <=> Nw 1689 (N-Dealkylated Safinamide) [periplasm]

967. Sulfathiazole Glucuronide diffusion extracellular to periplasm
   Sulfathiazole Glucuronide [extracellular space] <=> Sulfathiazole Glucuronide [periplasm]

968. Glucuronate transport in via proton symport Sulfathiazole Glucuronide, periplasmatic
   H+ [periplasm] + Sulfathiazole Glucuronide [periplasm] => H+ [cytosol] + Sulfathiazole Glucuronide [cytosol]

969. beta-glucuronidase reaction product export Sulfathiazole, periplasmatic
   Sulfathiazole [cytosol] => Sulfathiazole [periplasm]

970. Sulfathiazole diffusion extracellular to periplasm
   Sulfathiazole [extracellular space] <=> Sulfathiazole [periplasm]

971. Siroheme diffusion extracellular to periplasm
   Siroheme [extracellular space] <=> Siroheme [periplasm]

972. Siroheme transport via ABC system, periplasmatic
   ATP [cytosol] + H2O [cytosol] + Siroheme [periplasm] => ADP [cytosol] + H+ [cytosol] + phosphate [cytosol] + Siroheme [cytosol]

973. simvastatin-acyl-glucuronide diffusion extracellular to periplasm
   simvastatin-acyl-glucuronide [extracellular space] <=> simvastatin-acyl-glucuronide [periplasm]

974. Glucuronate transport in via proton symport simvastatin-acyl-glucuronide, periplasmatic
   H+ [periplasm] + simvastatin-acyl-glucuronide [periplasm] => H+ [cytosol] + simvastatin-acyl-glucuronide [cytosol]

975. 2-Sulfamoylacetylphenol Glucuronide diffusion extracellular to periplasm
   2-Sulfamoylacetylphenol Glucuronide [extracellular space] <=> 2-Sulfamoylacetylphenol Glucuronide [periplasm]

976. Glucuronate transport in via proton symport 2-Sulfamoylacetylphenol Glucuronide, periplasmatic
   H+ [periplasm] + 2-Sulfamoylacetylphenol Glucuronide [periplasm] => H+ [cytosol] + 2-Sulfamoylacetylphenol Glucuronide [cytosol]

977. beta-glucuronidase reaction product export 2-Sulfamoylacetylphenol, periplasmatic
   2-Sulfamoylacetylphenol [cytosol] => 2-Sulfamoylacetylphenol [periplasm]

978. 2-Sulfamoylacetylphenol diffusion extracellular to periplasm
   2-Sulfamoylacetylphenol [extracellular space] <=> 2-Sulfamoylacetylphenol [periplasm]

979. beta-glucuronidase reaction product export simvastatin dihydroxy acid form, periplasmatic
   simvastatin dihydroxy acid form [cytosol] => simvastatin dihydroxy acid form [periplasm]

980. simvastatin dihydroxy acid form diffusion extracellular to periplasm
   simvastatin dihydroxy acid form [extracellular space] <=> simvastatin dihydroxy acid form [periplasm]

981. SN38 glucuronide diffusion extracellular to periplasm
   SN38 glucuronide [extracellular space] <=> SN38 glucuronide [periplasm]

982. Glucuronate transport in via proton symport SN38 glucuronide, periplasmatic
   H+ [periplasm] + SN38 glucuronide [periplasm] => H+ [cytosol] + SN38 glucuronide [cytosol]

983. beta-glucuronidase reaction product export SN-38 (active metabolite of irinotecan), periplasmatic
   SN-38 [cytosol] => SN-38 [periplasm]

984. SN-38 diffusion extracellular to periplasm
   SN-38 [extracellular space] <=> SN-38 [periplasm]

985. sulfate diffusion extracellular to periplasm
   sulfate [extracellular space] <=> sulfate [periplasm]

986. sulfate transport in via proton symport, periplasmatic
   H+ [periplasm] + sulfate [periplasm] <=> H+ [cytosol] + sulfate [cytosol]

987. sulfate transport via ABC system, periplasmatic, EC 3.6.3.25
   ATP [cytosol] + H2O [cytosol] + sulfate [periplasm] => ADP [cytosol] + H+ [cytosol] + phosphate [cytosol] + sulfate [cytosol]

988. Spermidine diffusion extracellular to periplasm
   Spermidine [extracellular space] <=> Spermidine [periplasm]

989. spermidine transport via ABC system, periplasmatic, EC 3.6.3.31
   ATP [cytosol] + H2O [cytosol] + Spermidine [periplasm] => ADP [cytosol] + H+ [cytosol] + phosphate [cytosol] + Spermidine [cytosol]

990. Sulfinpyrazone Glucuronide diffusion extracellular to periplasm
   Sulfinpyrazone Glucuronide [extracellular space] <=> Sulfinpyrazone Glucuronide [periplasm]

991. Glucuronate transport in via proton symport Sulfinpyrazone Glucuronide, periplasmatic
   H+ [periplasm] + Sulfinpyrazone Glucuronide [periplasm] => H+ [cytosol] + Sulfinpyrazone Glucuronide [cytosol]

992. Sulfinpyrazone Sulfone Glucuronide diffusion extracellular to periplasm
   Sulfinpyrazone Sulfone Glucuronide [extracellular space] <=> Sulfinpyrazone Sulfone Glucuronide [periplasm]

993. Glucuronate transport in via proton symport Sulfinpyrazone Sulfone Glucuronide, periplasmatic
   H+ [periplasm] + Sulfinpyrazone Sulfone Glucuronide [periplasm] => H+ [cytosol] + Sulfinpyrazone Sulfone Glucuronide [cytosol]

994. beta-glucuronidase reaction product export Sulfinpyrazone Sulfone, periplasmatic
   Sulfinpyrazone Sulfone [cytosol] => Sulfinpyrazone Sulfone [periplasm]

995. Sulfinpyrazone Sulfone diffusion extracellular to periplasm
   Sulfinpyrazone Sulfone [extracellular space] <=> Sulfinpyrazone Sulfone [periplasm]

996. beta-glucuronidase reaction product export Sulfinpyrazone, periplasmatic
   Sulfinpyrazone [cytosol] => Sulfinpyrazone [periplasm]

997. Sulfinpyrazone diffusion extracellular to periplasm
   Sulfinpyrazone [extracellular space] <=> Sulfinpyrazone [periplasm]

998. Sitagliptin M3 (Ether Glucuronide Conjugate Of A Hydroxylated Derivative) diffusion extracellular to periplasm
   Sitagliptin M3 (Ether Glucuronide Conjugate Of A Hydroxylated Derivative) [extracellular space] <=> Sitagliptin M3 (Ether Glucuronide Conjugate Of A Hydroxylated Derivative) [periplasm]

999. Glucuronate transport in via proton symport Sitagliptin M3 (Ether Glucuronide Conjugate Of A Hydroxylated Derivative), periplasm... <Preview truncated at 128 characters>
   H+ [periplasm] + Sitagliptin M3 (Ether Glucuronide Conjugate Of A Hydroxylated Derivative) [periplasm] => H+ [cytosol] + Sitagliptin M3 (Ether Glucuronide Conjugate Of A Hydroxylated Derivative) [cytosol]

1000. Sitagliptin M4 (N-Carbomyl Glucuronide Conjugate) diffusion extracellular to periplasm
   Sitagliptin M4 (N-Carbomyl Glucuronide Conjugate) [extracellular space] <=> Sitagliptin M4 (N-Carbomyl Glucuronide Conjugate) [periplasm]

1001. Glucuronate transport in via proton symport Sitagliptin M4 (N-Carbomyl Glucuronide Conjugate), periplasmatic
   H+ [periplasm] + Sitagliptin M4 (N-Carbomyl Glucuronide Conjugate) [periplasm] => H+ [cytosol] + Sitagliptin M4 (N-Carbomyl Glucuronide Conjugate) [cytosol]

1002. beta-glucuronidase reaction product export Sitagliptin, periplasmatic
   Sitagliptin [cytosol] => Sitagliptin [periplasm]

1003. Sitagliptin diffusion extracellular to periplasm
   Sitagliptin [extracellular space] <=> Sitagliptin [periplasm]

1004. Sucrose diffusion extracellular to periplasm
   Sucrose [extracellular space] <=> Sucrose [periplasm]

1005. sucrose transport via PEP:Pyr PTS, periplasmatic
   Phosphoenolpyruvate [cytosol] + Sucrose [periplasm] => Pyruvate [cytosol] + Sucrose 6-phosphate [cytosol]

1006. sulfoacetate diffusion extracellular to periplasm
   sulfoacetate [extracellular space] <=> sulfoacetate [periplasm]

1007. sulfoacetate transport via ABC system, periplasmatic
   ATP [cytosol] + H2O [cytosol] + sulfoacetate [periplasm] => ADP [cytosol] + H+ [cytosol] + phosphate [cytosol] + sulfoacetate [cytosol]

1008. S-4-Hydroxywarfarin Glucuronate diffusion extracellular to periplasm
   S-4-Hydroxywarfarin Glucuronate [extracellular space] <=> S-4-Hydroxywarfarin Glucuronate [periplasm]

1009. Glucuronate transport in via proton symport S-4-Hydroxywarfarin Glucuronate, periplasmatic
   S-4-Hydroxywarfarin Glucuronate [periplasm] + H+ [periplasm] => S-4-Hydroxywarfarin Glucuronate [cytosol] + H+ [cytosol]

1010. beta-glucuronidase reaction product export S-4-Hydroxywarfarin, periplasmatic
   S-4-Hydroxywarfarin [cytosol] => S-4-Hydroxywarfarin [periplasm]

1011. S-4-Hydroxywarfarin diffusion extracellular to periplasm
   S-4-Hydroxywarfarin [extracellular space] <=> S-4-Hydroxywarfarin [periplasm]

1012. S-6-Hydroxywarfarin Glucuronate diffusion extracellular to periplasm
   S-6-Hydroxywarfarin Glucuronate [extracellular space] <=> S-6-Hydroxywarfarin Glucuronate [periplasm]

1013. Glucuronate transport in via proton symport S-6-Hydroxywarfarin Glucuronate, periplasmatic
   S-6-Hydroxywarfarin Glucuronate [periplasm] + H+ [periplasm] => S-6-Hydroxywarfarin Glucuronate [cytosol] + H+ [cytosol]

1014. beta-glucuronidase reaction product export S-6-Hydroxywarfarin, periplasmatic
   S-6-Hydroxywarfarin [cytosol] => S-6-Hydroxywarfarin [periplasm]

1015. S-6-Hydroxywarfarin diffusion extracellular to periplasm
   S-6-Hydroxywarfarin [extracellular space] <=> S-6-Hydroxywarfarin [periplasm]

1016. D-Tagaturonate diffusion extracellular to periplasm
   D-Tagaturonate [extracellular space] <=> D-Tagaturonate [periplasm]

1017. D-Tagaturonate transport via ABC system, periplasmatic
   ATP [cytosol] + H2O [cytosol] + D-Tagaturonate [periplasm] => ADP [cytosol] + H+ [cytosol] + phosphate [cytosol] + D-Tagaturonate [cytosol]

1018. N-(2-Methyl-3-Chlorophenyl)-Anthranilic Acid diffusion extracellular to periplasm
   N-(2-Methyl-3-Chlorophenyl)-Anthranilic Acid [extracellular space] <=> N-(2-Methyl-3-Chlorophenyl)-Anthranilic Acid [periplasm]

1019. Glucuronate transport in via proton symport N-(2-Methyl-3-Chlorophenyl)-Anthranilic Acid, periplasmatic
   H+ [periplasm] + N-(2-Methyl-3-Chlorophenyl)-Anthranilic Acid [periplasm] => H+ [cytosol] + N-(2-Methyl-3-Chlorophenyl)-Anthranilic Acid [cytosol]

1020. Taurine diffusion extracellular to periplasm
   Taurine [extracellular space] <=> Taurine [periplasm]

1021. taurine transport via ABC system, periplasmatic, EC 3.6.3.36
   ATP [cytosol] + H2O [cytosol] + Taurine [periplasm] => ADP [cytosol] + H+ [cytosol] + phosphate [cytosol] + Taurine [cytosol]

1022. Troglitazone Glucuronide diffusion extracellular to periplasm
   Troglitazone Glucuronide [extracellular space] <=> Troglitazone Glucuronide [periplasm]

1023. Glucuronate transport in via proton symport Troglitazone Glucuronide, periplasmatic
   H+ [periplasm] + Troglitazone Glucuronide [periplasm] => H+ [cytosol] + Troglitazone Glucuronide [cytosol]

1024. beta-glucuronidase reaction product export Troglitazone, periplasmatic
   Troglitazone [cytosol] => Troglitazone [periplasm]

1025. Troglitazone diffusion extracellular to periplasm
   Troglitazone [extracellular space] <=> Troglitazone [periplasm]

1026. Tetrahydrofolate secretion, periplasmatic
   5,6,7,8-Tetrahydrofolate [cytosol] => 5,6,7,8-Tetrahydrofolate [periplasm]

1027. 5,6,7,8-Tetrahydrofolate diffusion extracellular to periplasm
   5,6,7,8-Tetrahydrofolate [extracellular space] <=> 5,6,7,8-Tetrahydrofolate [periplasm]

1028. Thiamin diffusion extracellular to periplasm
   Thiamin [extracellular space] <=> Thiamin [periplasm]

1029. thiamine transport via ABC system, periplasmatic
   ATP [cytosol] + H2O [cytosol] + Thiamin [periplasm] => ADP [cytosol] + H+ [cytosol] + phosphate [cytosol] + Thiamin [cytosol]

1030. Thiamine export via diffusion, periplasmatic
   Thiamin [cytosol] => Thiamin [periplasm]

1031. L-threonine diffusion extracellular to periplasm
   L-threonine [extracellular space] <=> L-threonine [periplasm]

1032. L-threonine reversible transport via proton symport, periplasmatic
   H+ [periplasm] + L-threonine [periplasm] <=> H+ [cytosol] + L-threonine [cytosol]

1033. beta-glucuronidase reaction product export thiomethyl-sulphoxide-conjugate-acetaminophen, periplasmatic
   thiomethyl-sulphoxide-conjugate-acetaminophen [cytosol] => thiomethyl-sulphoxide-conjugate-acetaminophen [periplasm]

1034. thiomethyl-sulphoxide-conjugate-acetaminophen diffusion extracellular to periplasm
   thiomethyl-sulphoxide-conjugate-acetaminophen [extracellular space] <=> thiomethyl-sulphoxide-conjugate-acetaminophen [periplasm]

1035. Thymidine diffusion extracellular to periplasm
   Thymidine [extracellular space] <=> Thymidine [periplasm]

1036. Thymidine Transport in via Proton Symport Reversible, periplasmatic
   H+ [periplasm] + Thymidine [periplasm] <=> H+ [cytosol] + Thymidine [cytosol]

1037. Thymidine Transport in via Sodium Symport, periplasmatic
   Sodium [periplasm] + Thymidine [periplasm] => Sodium [cytosol] + Thymidine [cytosol]

1038. beta-glucuronidase reaction product export Tolfenamic Acid 1A, periplasmatic
   Tolfenamic Acid 1A [cytosol] => Tolfenamic Acid 1A [periplasm]

1039. Tolfenamic Acid 1A diffusion extracellular to periplasm
   Tolfenamic Acid 1A [extracellular space] <=> Tolfenamic Acid 1A [periplasm]

1040. beta-glucuronidase reaction product export Tolfenamic Acid 1B, periplasmatic
   Tolfenamic Acid 1B [cytosol] => Tolfenamic Acid 1B [periplasm]

1041. Tolfenamic Acid 1B diffusion extracellular to periplasm
   Tolfenamic Acid 1B [extracellular space] <=> Tolfenamic Acid 1B [periplasm]

1042. beta-glucuronidase reaction product export Tolfenamic Acid 1X, periplasmatic
   Tolfenamic Acid 1X [cytosol] => Tolfenamic Acid 1X [periplasm]

1043. Tolfenamic Acid 1X diffusion extracellular to periplasm
   Tolfenamic Acid 1X [extracellular space] <=> Tolfenamic Acid 1X [periplasm]

1044. beta-glucuronidase reaction product export Tolfenamic Acid 2A, periplasmatic
   Tolfenamic Acid 2A [cytosol] => Tolfenamic Acid 2A [periplasm]

1045. Tolfenamic Acid 2A diffusion extracellular to periplasm
   Tolfenamic Acid 2A [extracellular space] <=> Tolfenamic Acid 2A [periplasm]

1046. beta-glucuronidase reaction product export Tolfenamic Acid 2, periplasmatic
   Tolfenamic Acid 2 [cytosol] => Tolfenamic Acid 2 [periplasm]

1047. Tolfenamic Acid 2 diffusion extracellular to periplasm
   Tolfenamic Acid 2 [extracellular space] <=> Tolfenamic Acid 2 [periplasm]

1048. beta-glucuronidase reaction product export Tolfenamic Acid 3, periplasmatic
   Tolfenamic Acid 3 [cytosol] => Tolfenamic Acid 3 [periplasm]

1049. Tolfenamic Acid 3 diffusion extracellular to periplasm
   Tolfenamic Acid 3 [extracellular space] <=> Tolfenamic Acid 3 [periplasm]

1050. beta-glucuronidase reaction product export Tolfenamic Acid 4, periplasmatic
   Tolfenamic Acid 4 [cytosol] => Tolfenamic Acid 4 [periplasm]

1051. Tolfenamic Acid 4 diffusion extracellular to periplasm
   Tolfenamic Acid 4 [extracellular space] <=> Tolfenamic Acid 4 [periplasm]

1052. N-(2-Hydroxymethyl-3-Chlorophenyl)-Anthranilic Acid  diffusion extracellular to periplasm
   N-(2-Hydroxymethyl-3-Chlorophenyl)-Anthranilic Acid [extracellular space] <=> N-(2-Hydroxymethyl-3-Chlorophenyl)-Anthranilic Acid [periplasm]

1053. Glucuronate transport in via proton symport N-(2-Hydroxymethyl-3-Chlorophenyl)-Anthranilic Acid, periplasmatic
   H+ [periplasm] + N-(2-Hydroxymethyl-3-Chlorophenyl)-Anthranilic Acid [periplasm] => H+ [cytosol] + N-(2-Hydroxymethyl-3-Chlorophenyl)-Anthranilic Acid [cytosol]

1054. N-(2-Hydroxymethyl-3-Chloro-4-Hydroxyphenyl)-Anthranilic Acid  diffusion extracellular to periplasm
   N-(2-Hydroxymethyl-3-Chloro-4-Hydroxyphenyl)-Anthranilic Acid [extracellular space] <=> N-(2-Hydroxymethyl-3-Chloro-4-Hydroxyphenyl)-Anthranilic Acid [periplasm]

1055. Glucuronate transport in via proton symport N-(2-Hydroxymethyl-3-Chloro-4-Hydroxyphenyl)-Anthranilic Acid, periplasmatic
   H+ [periplasm] + N-(2-Hydroxymethyl-3-Chloro-4-Hydroxyphenyl)-Anthranilic Acid [periplasm] => H+ [cytosol] + N-(2-Hydroxymethyl-3-Chloro-4-Hydroxyphenyl)-Anthranilic Acid [cytosol]

1056. N-(2-Formyl-3-Chlorophenyl) Anthranilic Acid  diffusion extracellular to periplasm
   N-(2-Formyl-3-Chlorophenyl) Anthranilic Acid [extracellular space] <=> N-(2-Formyl-3-Chlorophenyl) Anthranilic Acid [periplasm]

1057. Glucuronate transport in via proton symport N-(2-Formyl-3-Chlorophenyl) Anthranilic Acid, periplasmatic
   H+ [periplasm] + N-(2-Formyl-3-Chlorophenyl) Anthranilic Acid [periplasm] => H+ [cytosol] + N-(2-Formyl-3-Chlorophenyl) Anthranilic Acid [cytosol]

1058. Tolfenamic Acid M4A diffusion extracellular to periplasm
   Tolfenamic Acid M4A [extracellular space] <=> Tolfenamic Acid M4A [periplasm]

1059. Glucuronate transport in via proton symport Tolfenamic Acid M4A, periplasmatic
   H+ [periplasm] + Tolfenamic Acid M4A [periplasm] => H+ [cytosol] + Tolfenamic Acid M4A [cytosol]

1060. N-(2-Methyl-3- Chloro-4-Hydroxyphenyl)-Anthranilic Acid  diffusion extracellular to periplasm
   N-(2-Methyl-3- Chloro-4-Hydroxyphenyl)-Anthranilic Acid [extracellular space] <=> N-(2-Methyl-3- Chloro-4-Hydroxyphenyl)-Anthranilic Acid [periplasm]

1061. Glucuronate transport in via proton symport N-(2-Methyl-3- Chloro-4-Hydroxyphenyl)-Anthranilic Acid, periplasmatic
   H+ [periplasm] + N-(2-Methyl-3- Chloro-4-Hydroxyphenyl)-Anthranilic Acid [periplasm] => H+ [cytosol] + N-(2-Methyl-3- Chloro-4-Hydroxyphenyl)-Anthranilic Acid [cytosol]

1062. Tolfenamic Acid M5A diffusion extracellular to periplasm
   Tolfenamic Acid M5A [extracellular space] <=> Tolfenamic Acid M5A [periplasm]

1063. Glucuronate transport in via proton symport Tolfenamic Acid M5A, periplasmatic
   H+ [periplasm] + Tolfenamic Acid M5A [periplasm] => H+ [cytosol] + Tolfenamic Acid M5A [cytosol]

1064. Tolfenamic Acid M5B diffusion extracellular to periplasm
   Tolfenamic Acid M5B [extracellular space] <=> Tolfenamic Acid M5B [periplasm]

1065. Glucuronate transport in via proton symport Tolfenamic Acid M5B, periplasmatic
   H+ [periplasm] + Tolfenamic Acid M5B [periplasm] => H+ [cytosol] + Tolfenamic Acid M5B [cytosol]

1066. N-(2-Methyl-3-Chloro-5-Hydroxyphenyl)-Anthranilic Acid  diffusion extracellular to periplasm
   N-(2-Methyl-3-Chloro-5-Hydroxyphenyl)-Anthranilic Acid [extracellular space] <=> N-(2-Methyl-3-Chloro-5-Hydroxyphenyl)-Anthranilic Acid [periplasm]

1067. Glucuronate transport in via proton symport N-(2-Methyl-3-Chloro-5-Hydroxyphenyl)-Anthranilic Acid, periplasmatic
   H+ [periplasm] + N-(2-Methyl-3-Chloro-5-Hydroxyphenyl)-Anthranilic Acid [periplasm] => H+ [cytosol] + N-(2-Methyl-3-Chloro-5-Hydroxyphenyl)-Anthranilic Acid [cytosol]

1068. beta-glucuronidase reaction product export N-(2-Methyl-3-Chloro-5-Hydroxyphenyl)-Anthranilic Acid, periplasmatic
   N-(2-Methyl-3-Chloro-5-Hydroxyphenyl)-Anthranilic Acid [cytosol] => N-(2-Methyl-3-Chloro-5-Hydroxyphenyl)-Anthranilic Acid [periplasm]

1069. N-(2-Carboxy-3-Chlorophenyl)-Anthranilic Acid  diffusion extracellular to periplasm
   N-(2-Carboxy-3-Chlorophenyl)-Anthranilic Acid [extracellular space] <=> N-(2-Carboxy-3-Chlorophenyl)-Anthranilic Acid [periplasm]

1070. Glucuronate transport in via proton symport N-(2-Carboxy-3-Chlorophenyl)-Anthranilic Acid, periplasmatic
   H+ [periplasm] + N-(2-Carboxy-3-Chlorophenyl)-Anthranilic Acid [periplasm] => H+ [cytosol] + N-(2-Carboxy-3-Chlorophenyl)-Anthranilic Acid [cytosol]

1071. N-(2-Methyl-3-Chloro-4-Metoxyphenyl)-Anthranilic Acid  diffusion extracellular to periplasm
   N-(2-Methyl-3-Chloro-4-Metoxyphenyl)-Anthranilic Acid [extracellular space] <=> N-(2-Methyl-3-Chloro-4-Metoxyphenyl)-Anthranilic Acid [periplasm]

1072. Glucuronate transport in via proton symport N-(2-Methyl-3-Chloro-4-Metoxyphenyl)-Anthranilic Acid, periplasmatic
   H+ [periplasm] + N-(2-Methyl-3-Chloro-4-Metoxyphenyl)-Anthranilic Acid [periplasm] => H+ [cytosol] + N-(2-Methyl-3-Chloro-4-Metoxyphenyl)-Anthranilic Acid [cytosol]

1073. beta-glucuronidase reaction product export Tolfenamic Acid, periplasmatic
   Tolfenamic Acid [cytosol] => Tolfenamic Acid [periplasm]

1074. Tolfenamic Acid diffusion extracellular to periplasm
   Tolfenamic Acid [extracellular space] <=> Tolfenamic Acid [periplasm]

1075. Telmisartan Glucuronide diffusion extracellular to periplasm
   Telmisartan Glucuronide [extracellular space] <=> Telmisartan Glucuronide [periplasm]

1076. Glucuronate transport in via proton symport Telmisartan Glucuronide, periplasmatic
   H+ [periplasm] + Telmisartan Glucuronide [periplasm] => H+ [cytosol] + Telmisartan Glucuronide [cytosol]

1077. beta-glucuronidase reaction product export Telmisartan, periplasmatic
   Telmisartan [cytosol] => Telmisartan [periplasm]

1078. Telmisartan diffusion extracellular to periplasm
   Telmisartan [extracellular space] <=> Telmisartan [periplasm]

1079. beta-glucuronidase reaction product export thiomethyl-conjugate-acetaminophen, periplasmatic
   thiomethyl-conjugate-acetaminophen [cytosol] => thiomethyl-conjugate-acetaminophen [periplasm]

1080. thiomethyl-conjugate-acetaminophen diffusion extracellular to periplasm
   thiomethyl-conjugate-acetaminophen [extracellular space] <=> thiomethyl-conjugate-acetaminophen [periplasm]

1081. Trimethylamine N-oxide diffusion extracellular to periplasm
   Trimethylamine N-oxide [extracellular space] <=> Trimethylamine N-oxide [periplasm]

1082. trimethylamine diffusion extracellular to periplasm
   trimethylamine [extracellular space] <=> trimethylamine [periplasm]

1083. Tolcapone N-Acetyl Amino Glucuronide diffusion extracellular to periplasm
   Tolcapone N-Acetyl Amino Glucuronide [extracellular space] <=> Tolcapone N-Acetyl Amino Glucuronide [periplasm]

1084. Glucuronate transport in via proton symport Tolcapone N-Acetyl Amino Glucuronide, periplasmatic
   H+ [periplasm] + Tolcapone N-Acetyl Amino Glucuronide [periplasm] => H+ [cytosol] + Tolcapone N-Acetyl Amino Glucuronide [cytosol]

1085. beta-glucuronidase reaction product export Tolcapone N-Acetyl Amino Metabolite, periplasmatic
   Tolcapone N-Acetyl Amino Metabolite [cytosol] => Tolcapone N-Acetyl Amino Metabolite [periplasm]

1086. Tolcapone N-Acetyl Amino Metabolite diffusion extracellular to periplasm
   Tolcapone N-Acetyl Amino Metabolite [extracellular space] <=> Tolcapone N-Acetyl Amino Metabolite [periplasm]

1087. Tolcapone Amine Glucuronide diffusion extracellular to periplasm
   Tolcapone Amine Glucuronide [extracellular space] <=> Tolcapone Amine Glucuronide [periplasm]

1088. Glucuronate transport in via proton symport Tolcapone Amine Glucuronide, periplasmatic
   H+ [periplasm] + Tolcapone Amine Glucuronide [periplasm] => H+ [cytosol] + Tolcapone Amine Glucuronide [cytosol]

1089. beta-glucuronidase reaction product export Tolcapone Amine Derivative, periplasmatic
   Tolcapone Amine Derivative [cytosol] => Tolcapone Amine Derivative [periplasm]

1090. Tolcapone Amine Derivative diffusion extracellular to periplasm
   Tolcapone Amine Derivative [extracellular space] <=> Tolcapone Amine Derivative [periplasm]

1091. Tolcapone 3-Beta-D-Glucuronide diffusion extracellular to periplasm
   Tolcapone 3-Beta-D-Glucuronide [extracellular space] <=> Tolcapone 3-Beta-D-Glucuronide [periplasm]

1092. Glucuronate transport in via proton symport Tolcapone 3-Beta-D-Glucuronide, periplasmatic
   H+ [periplasm] + Tolcapone 3-Beta-D-Glucuronide [periplasm] => H+ [cytosol] + Tolcapone 3-Beta-D-Glucuronide [cytosol]

1093. beta-glucuronidase reaction product export Tolcapone?Ñ?è, periplasmatic
   Tolcapone [cytosol] => Tolcapone [periplasm]

1094. Tolcapone?Ñ?è diffusion extracellular to periplasm
   Tolcapone [extracellular space] <=> Tolcapone [periplasm]

1095. beta-glucuronidase reaction product export Tempol Hydroxylamine, periplasmatic
   Tempol Hydroxylamine [cytosol] => Tempol Hydroxylamine [periplasm]

1096. Tempol Hydroxylamine diffusion extracellular to periplasm
   Tempol Hydroxylamine [extracellular space] <=> Tempol Hydroxylamine [periplasm]

1097. Tempol 1-O-Glucuronide And 4-O-Glucoside diffusion extracellular to periplasm
   Tempol 1-O-Glucuronide And 4-O-Glucoside [extracellular space] <=> Tempol 1-O-Glucuronide And 4-O-Glucoside [periplasm]

1098. Glucuronate transport in via proton symport Tempol 1-O-Glucuronide And 4-O-Glucoside, periplasmatic
   H+ [periplasm] + Tempol 1-O-Glucuronide And 4-O-Glucoside [periplasm] => H+ [cytosol] + Tempol 1-O-Glucuronide And 4-O-Glucoside [cytosol]

1099. Tempol 4-O-Glucuronide diffusion extracellular to periplasm
   Tempol 4-O-Glucuronide [extracellular space] <=> Tempol 4-O-Glucuronide [periplasm]

1100. Glucuronate transport in via proton symport Tempol 4-O-Glucuronide, periplasmatic
   H+ [periplasm] + Tempol 4-O-Glucuronide [periplasm] => H+ [cytosol] + Tempol 4-O-Glucuronide [cytosol]

1101. beta-glucuronidase reaction product export Tempol 4-O-Glucoside, periplasmatic
   Tempol 4-O-Glucoside [cytosol] => Tempol 4-O-Glucoside [periplasm]

1102. Tempol 4-O-Glucoside diffusion extracellular to periplasm
   Tempol 4-O-Glucoside [extracellular space] <=> Tempol 4-O-Glucoside [periplasm]

1103. Trehalose diffusion extracellular to periplasm
   Trehalose [extracellular space] <=> Trehalose [periplasm]

1104. trehalose transport via PEP:Pyr PTS, periplasmatic, EC 2.7.1.69
   Phosphoenolpyruvate [cytosol] + Trehalose [periplasm] => Pyruvate [cytosol] + alpha,alpha-Trehalose 6-phosphate [cytosol]

1105. L-tryptophan diffusion extracellular to periplasm
   L-tryptophan [extracellular space] <=> L-tryptophan [periplasm]

1106. L-tryptophan reversible transport via proton symport, periplasmatic
   H+ [periplasm] + L-tryptophan [periplasm] <=> H+ [cytosol] + L-tryptophan [cytosol]

1107. thiomethyl-sulphoxide-acetaminophen-glucuronide diffusion extracellular to periplasm
   thiomethyl-sulphoxide-acetaminophen-glucuronide [extracellular space] <=> thiomethyl-sulphoxide-acetaminophen-glucuronide [periplasm]

1108. Glucuronate transport in via proton symport thiomethyl-sulphoxide-acetaminophen-glucuronide, periplasmatic
   H+ [periplasm] + thiomethyl-sulphoxide-acetaminophen-glucuronide [periplasm] => H+ [cytosol] + thiomethyl-sulphoxide-acetaminophen-glucuronide [cytosol]

1109. thiosulfate(2-) diffusion extracellular to periplasm
   thiosulfate(2-) [extracellular space] <=> thiosulfate(2-) [periplasm]

1110. thiosulfate transport via ABC system, periplasmatic, EC 3.6.3.25
   ATP [cytosol] + H2O [cytosol] + thiosulfate(2-) [periplasm] => ADP [cytosol] + H+ [cytosol] + phosphate [cytosol] + thiosulfate(2-) [cytosol]

1111. tetradecanoate (n-C14:0) diffusion extracellular to periplasm
   tetradecanoate (n-C14:0) [extracellular space] <=> tetradecanoate (n-C14:0) [periplasm]

1112. Tetradecanoate transport via proton symport, periplasmatic
   H+ [periplasm] + tetradecanoate (n-C14:0) [periplasm] => H+ [cytosol] + tetradecanoate (n-C14:0) [cytosol]

1113. L-tyrosine diffusion extracellular to periplasm
   L-tyrosine [extracellular space] <=> L-tyrosine [periplasm]

1114. L-tyrosine reversible transport via proton symport, periplasmatic
   H+ [periplasm] + L-tyrosine [periplasm] <=> H+ [cytosol] + L-tyrosine [cytosol]

1115. uracil diffusion extracellular to periplasm
   uracil [extracellular space] <=> uracil [periplasm]

1116. uracil transport in via proton symport, periplasmatic
   H+ [periplasm] + uracil [periplasm] => H+ [cytosol] + uracil [cytosol]

1117. Uridine diffusion extracellular to periplasm
   Uridine [extracellular space] <=> Uridine [periplasm]

1118. Uridine Transport in via Proton Symport Reversible, periplasmatic
   H+ [periplasm] + Uridine [periplasm] <=> H+ [cytosol] + Uridine [cytosol]

1119. Uridine Transport in via Sodium Symport, periplasmatic
   Sodium [periplasm] + Uridine [periplasm] => Sodium [cytosol] + Uridine [cytosol]

1120. L-valine diffusion extracellular to periplasm
   L-valine [extracellular space] <=> L-valine [periplasm]

1121. L-valine transport via ABC system, periplasmatic
   ATP [cytosol] + H2O [cytosol] + L-valine [periplasm] => ADP [cytosol] + H+ [cytosol] + phosphate [cytosol] + L-valine [cytosol]

1122. L-valine reversible transport via proton symport, periplasmatic
   H+ [periplasm] + L-valine [periplasm] <=> H+ [cytosol] + L-valine [cytosol]

1123. Xanthine diffusion extracellular to periplasm
   Xanthine [extracellular space] <=> Xanthine [periplasm]

1124. xanthine transport in via proton symport, periplasmatic
   H+ [periplasm] + Xanthine [periplasm] => H+ [cytosol] + Xanthine [cytosol]

1125. aldehydo-D-xylose diffusion extracellular to periplasm
   aldehydo-D-xylose [extracellular space] <=> aldehydo-D-xylose [periplasm]

1126. D-xylose transport via ABC system, periplasmatic
   ATP [cytosol] + H2O [cytosol] + aldehydo-D-xylose [periplasm] => ADP [cytosol] + H+ [cytosol] + phosphate [cytosol] + aldehydo-D-xylose [cytosol]

1127. D-Xylose Reversible Transport, periplasmatic
   aldehydo-D-xylose [periplasm] <=> aldehydo-D-xylose [cytosol]

1128. Zinc diffusion extracellular to periplasm
   Zinc [extracellular space] <=> Zinc [periplasm]

1129. zinc transport via ABC system, periplasmatic, EC 3.6.3.5
   ATP [cytosol] + H2O [cytosol] + Zinc [periplasm] => ADP [cytosol] + H+ [cytosol] + phosphate [cytosol] + Zinc [cytosol]

Subsystem: Transport, periplasmatic